Heavy Metal Tolerance in an organism or community that the file does not name
Subsystem of 939 (emmaatlls/git_repository_emma), a genome-scale metabolic model of an organism or community that the file does not name. It holds 4 reactions and 2 genes.
The model file names no subsystems; reactions are grouped by the subsystem or pathway that their identifiers have in BiGG, VMH, KEGG or MetaCyc, so a group may be only a fragment of its pathway.

1. Cadmium  Cd2  transport out via proton antiport  cytosolexternal (CD2t5)
   Cadmium [cytosol] + H+ [periplasm] → Cadmium [extracellular space] + H+ [cytosol]
   Genes: GFFONJ_02383 and GFFONJ_02384

2. Cadmium  Cd2  transport out via proton antiport  periplasmexternal (CD2t6)
   Cadmium [periplasm] + H+ [periplasm] → Cadmium [extracellular space] + H+ [cytosol]
   Genes: GFFONJ_02383 and GFFONJ_02384

3. Zinc  Zn2  transport out via proton antiport  cytosolexternal (ZN2t5)
   H+ [periplasm] + Zinc [cytosol] → H+ [cytosol] + Zinc [extracellular space]
   Genes: GFFONJ_02384 or (GFFONJ_02383 and GFFONJ_02384)

4. Zinc  Zn2  transport out via proton antiport  periplasmexternal (ZN2t6)
   H+ [periplasm] + Zinc [periplasm] → H+ [cytosol] + Zinc [extracellular space]
   Genes: GFFONJ_02384 or (GFFONJ_02383 and GFFONJ_02384)